AGORA2 Escherichia coli EC1865: Benzoate degradation
Organism: Escherichia coli EC1865
3 reactions and 2 genes.

reaction | equation | compartment | EC | gene rule | PMID
3-oxoadipyl-CoA thiolase | CoA + 3-Oxoadipyl-CoA -> Acetyl-CoA + Succinyl-CoA | cytosol | 2.3.1.174 | - | -
1,2-dihydrodihydroxybenzoate dehydrogenase | cis-1,2-dihydroxycyclohexa-3,5-diene-1-carboxylate + NAD+ -> Catechol + CO2 + H+ + NADH | cytosol | 1.3.1.25 | WP_000347630.1 | -
benzoylformate carboxy-lyase | Benzoylformate + H+ <-> Benzaldehyde + CO2 | cytosol | - | BD95_RS14185 | -

Genes: WP_000347630.1, BD95_RS14185